starch degradation II in an organism or community that the file does not name
Subsystem of filtered-Reactions.tbl (DriesClose/Validation-PaRMMoSaHN), a genome-scale metabolic model of an organism or community that the file does not name. It holds 5 reactions and 4 genes.

reaction | equation | compartment | EC | gene rule | PMID
Amylomaltase (maltotriose) | Maltose + Amylotriose <-> D-Glucose + Maltotetraose | cytosol | 2.4.1.25, 2.4.1.3 | EGBHEG_17870 or EGBHEG_23735 or EGBHEG_23905 | -
Amylomaltase (maltotetraose) | Maltose + Maltotetraose <-> D-Glucose + Maltopentaose | cytosol | 2.4.1.25, 2.4.1.3 | EGBHEG_17870 or EGBHEG_23735 or EGBHEG_23905 | -
Amylomaltase (maltopentaose) | Maltose + Maltopentaose <-> D-Glucose + Maltohexaose | cytosol | 2.4.1.25, 2.4.1.3 | EGBHEG_17870 or EGBHEG_23735 or EGBHEG_23905 | -
Amylomaltase (maltohexaose) | Maltose + Maltohexaose <-> D-Glucose + Maltoheptaose | cytosol | 2.4.1.25, 2.4.1.3 | EGBHEG_17870 or EGBHEG_23735 or EGBHEG_23905 | -
debranching enzyme, glycogen α-1,6-glucanohydrolase | H2O + Glycogen -> Maltose + Amylotriose | extracellular space | 3.2.1.68 | EGBHEG_03530 | -